Tryptophan metabolism in Lactobacillus helveticus
Subsystem of Lactobacillus helveticus CIRM-BIA 953 (Tjmoutinho/Lactobacillus), a genome-scale metabolic model of Lactobacillus helveticus. It holds 5 reactions and 2 genes.
The model file names no subsystems; reactions are grouped by the subsystem or pathway that their identifiers have in BiGG, VMH, KEGG or MetaCyc, so a group may be only a fragment of its pathway.

- CO2 + 5-Hydroxykynurenamine ⇌ H+ + 5-Hydroxykynurenine in the cytosol. 5-Hydroxykynurenamine decarboxy-lyase (EC 4.1.1.28), encoded by 1226335_._3_._peg_._767.
- L-Tryptophan + H+ → CO2 + Tryptamine in the cytosol. L-Tryptophan decarboxy-lyase (EC 4.1.1.105, 4.1.1.28), encoded by 1226335_._3_._peg_._767.
- H2O + NADP + 5-(2'-Formylethyl)-4,6-dihydroxypicolinate ⇌ NADPH + 2 H+ + 5-(2'-Carboxyethyl)-4,6-dihydroxypicolinate in the cytosol. rxn03366 (EC 1.2.1.-), encoded by 1226335_._3_._peg_._1006.
- H2O + NAD + 5-(2'-Formylethyl)-4,6-dihydroxypicolinate ⇌ NADH + 2 H+ + 5-(2'-Carboxyethyl)-4,6-dihydroxypicolinate in the cytosol. rxn03365 (EC 1.2.1.-), encoded by 1226335_._3_._peg_._1006.
- H+ + 5-Hydroxy-L-tryptophan ⇌ CO2 + Serotonin in the cytosol. 5-Hydroxy-L-tryptophan decarboxy-lyase (EC 4.1.1.28), encoded by 1226335_._3_._peg_._767.